One subsystem of Path2Models BMID000000140236, a genome-scale metabolic model of Azospira oryzae (strain ATCC BAA-33 / DSM 13638 / PS): 6 reactions and 6 genes.
The model assigns no subsystems; reactions are grouped by the KEGG pathway of their KEGG reaction, so a group may be only a fragment of its pathway. Arrows are two-way because the pipeline did not curate directions.

reaction | equation | compartment | EC | gene rule | PMID
5,10-Methylenetetrahydrofolate:glycine hydroxymethyltransferase | (6R)-5,10-methylenetetrahydrofolate + H2O + glycine <=> L-serine + (6S)-5,6,7,8-tetrahydrofolate | intracellular | 2.1.2.1 | Dsui_1265 or Dsui_2254 or Dsui_2735 or MetaCyc_GHAS_1265_MONOMER | -
alpha-Aminopropiononitrile aminohydrolase | H(+) + 2 H2O + alpha-aminopropionitrile <=> NH4(+) + alanine | intracellular | 3.5.5.1 | Dsui_3402 | -
gamma-Amino-gamma-cyanobutanoate aminohydrolase | 2 H2O + gamma-Amino-gamma-cyanobutanoate <=> NH4(+) + glutamate(1-) | intracellular | 3.5.5.1 | Dsui_3402 | -
L-Asparagine amidohydrolase | NH4(+) + L-aspartate(1-) <=> L-asparagine zwitterion + H2O | intracellular | 3.5.1.1, 3.5.1.38, 3.5.5.4 | - | -
(5-Glutamyl)-peptide:amino-acid 5-glutamyltransferase | H2O + gamma-Glutamyl-beta-cyanoalanine <=> H(+) + 3-cyano-L-alaninate + L-glutamate | intracellular | 2.3.2.2 | Dsui_0417 | -
gamma-Glutamyl-beta-aminopropiononitrile amidohydrolase | H2O + gamma-glutamyl-beta-aminopropiononitrile <=> β-aminopropionitrile + L-glutamate | intracellular | 2.3.2.2 | Dsui_0417 | -

Genes: Dsui_1265, Dsui_2254, Dsui_2735, MetaCyc_GHAS_1265_MONOMER, Dsui_3402, Dsui_0417

Subsystem: Cyanoamino acid metabolism